Pentose phosphate pathway in Akkermansia sp KLE1797
Subsystem of AGORA2 Akkermansia sp KLE1797, a genome-scale metabolic model of Akkermansia sp KLE1797, version 2.01. It holds 12 reactions and 9 genes.

1. Deoxyribokinase (DRBK), EC 2.7.1.15
   ATP + 2-deoxy-D-ribose => 2-deoxy-D-ribose 5-phosphate(2-) + ADP + proton  (cytosol)
   Genes: HMPREF3038_RS01795

2. 2-dehydro-3-deoxy-D-gluconate-6-phosphate (EDA_R), EC 4.1.2.14
   2-Dehydro-3-deoxy-D-gluconate 6-phosphate <=> Glyceraldehyde 3-phosphate + Pyruvate  (cytosol)
   Genes: HMPREF3038_RS11355 and HMPREF3038_RS11355

3. Transaldolase (TALA), EC 2.2.1.2
   Glyceraldehyde 3-phosphate + Sedoheptulose 7-phosphate <=> D-Erythrose 4-phosphate + D-Fructose 6-phosphate  (cytosol)

4. Sedoheptulose 1,7-bisphosphate D-glyceraldehyde-3-phosphate-lyase (FBA3), EC 4.1.2.13
   Sedoheptulose 1,7-bisphosphate <=> Dihydroxyacetone phosphate + D-Erythrose 4-phosphate  (cytosol)
   Genes: HMPREF3038_RS13180

5. Transketolase (TKT2), EC 2.2.1.1
   D-Erythrose 4-phosphate + D-xylulose 5-phosphate(2-) <=> D-Fructose 6-phosphate + Glyceraldehyde 3-phosphate  (cytosol)
   Genes: HMPREF3038_RS09350

6. Transketolase (TKT1), EC 2.2.1.1
   alpha-D-Ribose 5-phosphate + D-xylulose 5-phosphate(2-) <=> Glyceraldehyde 3-phosphate + Sedoheptulose 7-phosphate  (cytosol)
   Genes: HMPREF3038_RS09350

7. ATPSedoheptulose 7-phosphate 1-phosphotransferase (PFK_3), EC 2.7.1.11
   ATP + Sedoheptulose 7-phosphate => ADP + proton + Sedoheptulose 1,7-bisphosphate  (cytosol)
   Genes: HMPREF3038_RS03235 or HMPREF3038_RS09825

8. D-Glucono-1,5-lactone lactonohydrolase (G15LACH), EC 3.1.1.17
   Gluconolactone + Water <=> D-gluconate + proton  (cytosol)
   Genes: HMPREF3038_RS11215

9. Ribokinase (RBK), EC 2.7.1.15
   ATP + D-ribose => ADP + proton + alpha-D-Ribose 5-phosphate  (cytosol)
   Genes: HMPREF3038_RS01795

10. Phosphoribosylpyrophosphate Synthetase (PRPPS), EC 2.7.6.1
   ATP + alpha-D-Ribose 5-phosphate <=> AMP + proton + 5-Phospho-alpha-D-ribose 1-diphosphate  (cytosol)
   Genes: HMPREF3038_RS03300

11. Ribose-5-Phosphate Isomerase (RPI), EC 5.3.1.6
   alpha-D-Ribose 5-phosphate <=> D-ribulose 5-phosphate(2-)  (cytosol)

12. Ribulose 5-Phosphate 3-Epimerase (RPE), EC 5.1.3.1
   D-ribulose 5-phosphate(2-) <=> D-xylulose 5-phosphate(2-)  (cytosol)
   Genes: HMPREF3038_RS08360